Phenylalanine, tyrosine and tryptophan biosynthesis in Hominimerdicola alba 7 = DSM 20455
Subsystem of KBase model GCF_000179635.2, a genome-scale metabolic model of Hominimerdicola alba 7 = DSM 20455. It holds 19 reactions and 15 genes.
The model file names no subsystems; reactions are grouped by the subsystem or pathway that their identifiers have in BiGG, VMH, KEGG or MetaCyc, so a group may be only a fragment of its pathway.

1. L-arogenate:NADP+ oxidoreductase, EC 1.3.1.78, 1.3.1.79
   NADP + Pretyrosine → NADPH + CO2 + L-Tyrosine  (cytosol)
   Genes: RUMAL_RS05950

2. ATP:shikimate 3-phosphotransferase, EC 2.7.1.71
   ATP + Shikimate ⇌ ADP + H+ + 3-phosphoshikimate  (cytosol)
   Genes: RUMAL_RS00715

3. Phosphoenolpyruvate:3-phosphoshikimate 5-O-(1-carboxyvinyl)-transferase, EC 2.5.1.19
   Phosphoenolpyruvate + 3-phosphoshikimate ⇌ Phosphate + 5-O--1-Carboxyvinyl-3-phosphoshikimate  (cytosol)
   Genes: RUMAL_RS01905

4. 5-O-(1-Carboxyvinyl)-3-phosphoshikimate phosphate-lyase (chorismate-forming), EC 4.2.3.5
   5-O--1-Carboxyvinyl-3-phosphoshikimate → Phosphate + Chorismate  (cytosol)
   Genes: RUMAL_RS01935

5. Chorismate pyruvate-lyase (amino-accepting), EC 4.1.3.27
   L-Glutamine + Chorismate → Pyruvate + L-Glutamate + H+ + Anthranilate  (cytosol)
   Genes: RUMAL_RS08730

6. N-(5-Phospho-D-ribosyl)anthranilate:pyrophosphate phosphoribosyl-transferase, EC 2.4.2.18
   Anthranilate + PRPP → PPi + H+ + N-5-phosphoribosyl-anthranilate  (cytosol)
   Genes: RUMAL_RS08725

7. N-(5-Phospho-beta-D-ribosyl)anthranilate ketol-isomerase, EC 5.3.1.24
   N-5-phosphoribosyl-anthranilate ⇌ 1-(2-carboxyphenylamino)-1-deoxyribulose 5-phosphate  (cytosol)
   Genes: RUMAL_RS09455

8. 1-(2-Carboxyphenylamino)-1-deoxy-D-ribulose-5-phosphate carboxy-lyase(cyclizing), EC 4.1.1.48
   H+ + 1-(2-carboxyphenylamino)-1-deoxyribulose 5-phosphate → H2O + CO2 + Indoleglycerol phosphate  (cytosol)
   Genes: RUMAL_RS08720

9. (1S,2R)-1-C-(indol-3-yl)glycerol 3-phosphate D-glyceraldehyde-3-phosphate-lyase, EC 4.1.2.8, 4.2.1.20
   Indoleglycerol phosphate ⇌ Glyceraldehyde3-phosphate + indol  (cytosol)
   Genes: RUMAL_RS08705 and RUMAL_RS08710

10. L-serine hydro-lyase (adding indole; L-tryptophan-forming), EC 4.2.1.122, 4.2.1.20
   L-Serine + indol → H2O + L-Tryptophan  (cytosol)
   Genes: RUMAL_RS08710 and RUMAL_RS08705

11. chorismate pyruvate-lyase (amino-accepting; anthranilate-forming), EC 4.1.3.27
   NH3 + Chorismate → H2O + Pyruvate + H+ + Anthranilate  (cytosol)
   Genes: RUMAL_RS08730

12. Chorismate pyruvatemutase, EC 5.4.99.5
   Chorismate → Prephenate  (cytosol)

13. prephenate hydro-lyase (decarboxylating; phenylpyruvate-forming), EC 4.2.1.51, 4.2.1.91
   H+ + Prephenate → H2O + CO2 + Phenylpyruvate  (cytosol)
   Genes: RUMAL_RS15025

14. Prephenate:NAD+ oxidoreductase(decarboxylating), EC 1.3.1.12
   NAD + Prephenate → NADH + CO2 + p-hydroxyphenylpyruvate  (cytosol)

15. Shikimate:NADP+ 3-oxidoreductase, EC 1.1.1.25, 1.1.1.282
   NADP + Shikimate ⇌ NADPH + H+ + 3-Dehydroshikimate  (cytosol)
   Genes: RUMAL_RS00100

16. Phosphoenolpyruvate:D-erythrose-4-phosphate C-(1-carboxyvinyl)transferase (phosphate hydrolysing, 2-carboxy-2-oxoethyl-forming), EC 2.5.1.54, 4.1.2.15
   H2O + Phosphoenolpyruvate + D-Erythrose4-phosphate → Phosphate + DAHP  (cytosol)
   Genes: RUMAL_RS01175

17. 2-Dehydro-3-deoxy-D-arabino-heptonate 7-phosphate phosphate-lyase (cyclyzing), EC 4.2.3.4
   DAHP → Phosphate + 5-Dehydroquinate  (cytosol)
   Genes: RUMAL_RS01900

18. 3-Dehydroquinate hydro-lyase, EC 4.2.1.10
   5-Dehydroquinate → H2O + 3-Dehydroshikimate  (cytosol)
   Genes: RUMAL_RS02270

19. L-arogenate:NAD+ oxidoreductase, EC 1.3.1.43, 1.3.1.79
   NAD + Pretyrosine → NADH + CO2 + L-Tyrosine  (cytosol)
   Genes: RUMAL_RS05950